NAD metabolism in Clostridium pasteurianum DSM 525 ATCC 6013
Subsystem of AGORA2 Clostridium pasteurianum DSM 525 ATCC 6013, a genome-scale metabolic model of Clostridium pasteurianum DSM 525 ATCC 6013, version 2.01. It holds 16 reactions and 12 genes.

reaction | equation | compartment | EC | gene rule | PMID
ASPO1: L-aspartate oxidase | L-aspartate + Water + O2 -> Hydrogen peroxide + Ammonium + Oxaloacetate | cytosol | 1.4.3.16 | F502_RS00580 | -
ASPO5: L-aspartate oxidase | L-aspartate + Fumarate -> proton + Iminoaspartate + Succinate | cytosol | 1.4.3.16 | - | -
QULNS: quinolinate synthase | Dihydroxyacetone phosphate + Iminoaspartate -> 2 Water + hydrogenphosphate + quinolinate(2-) | cytosol | 4.1.99.- | F502_RS00575 | -
NNDPR: Nicotinate-Nucleotide Diphosphorylase (Carboxylating) | 2 proton + 5-Phospho-alpha-D-ribose 1-diphosphate + quinolinate(2-) -> Carbon dioxide + Nicotinate D-ribonucleotide + Diphosphate | cytosol | 2.4.2.19 | F502_RS00585 | -
NNATr: Nicotinate-Nucleotide Adenylyltransferase | ATP + proton + Nicotinate D-ribonucleotide -> Deamino-NAD+ + Diphosphate | cytosol | 2.7.7.1, 2.7.7.18 | F502_RS03105 | -
NADS1: NAD synthase (nh3) | ATP + Deamino-NAD+ + Ammonium -> AMP + proton + Nicotinamide adenine dinucleotide + Diphosphate | cytosol | 6.3.1.5, 6.3.5.1 | F502_RS06930 | -
NADS2: NAD Synthase (Glutamine-Hydrolysing) | ATP + Deamino-NAD+ + L-glutamine + Water -> AMP + L-glutamate + proton + Nicotinamide adenine dinucleotide + Diphosphate | cytosol | 6.3.5.1 | F502_RS06930 | -
NNDMBRT: Nicotinate-nucleotide dimethylbenzimidazole phosphoribosyltransferase | 5,6-Dimethylbenzimidazole + Nicotinate D-ribonucleotide -> N1-(5-Phospho-alpha-D-ribosyl)-5,6-dimethylbenzimidazole + proton + Nicotinate | cytosol | 2.4.2.21 | F502_RS14645 | -
NAPRT: NAPRTase | proton + Nicotinate + 5-Phospho-alpha-D-ribose 1-diphosphate -> Nicotinate D-ribonucleotide + Diphosphate | cytosol | 2.4.2.11 | F502_RS16315 | -
NP1_r: nucleotide phosphatase | proton + Nicotinate + alpha-D-Ribose 1-phosphate <-> Nicotinate D-ribonucleoside + hydrogenphosphate | cytosol | 2.4.2.1 | F502_RS08505 or F502_RS08510 | -
ASPO6: L-aspartate oxidase | L-aspartate + O2 -> Hydrogen peroxide + proton + Iminoaspartate | cytosol | 1.4.3.16 | F502_RS00580 | -
NADK: NAD Kinase | ATP + Nicotinamide adenine dinucleotide -> ADP + proton + Nicotinamide adenine dinucleotide phosphate | cytosol | 2.7.1.23 | F502_RS08435 | -
NADK2: NAD kinase (dTTP) | dTTP + Nicotinamide adenine dinucleotide -> dTDP + proton + Nicotinamide adenine dinucleotide phosphate | cytosol | 2.7.1.23 | F502_RS08435 | -
NPR: NADH peroxidase | Hydrogen peroxide + proton + Nicotinamide adenine dinucleotide - reduced -> 2 Water + Nicotinamide adenine dinucleotide | cytosol | - | F502_RS05580 | -
PNP: Purine-Nucleoside Phosphorylase | hydrogenphosphate + N-Ribosylnicotinamide <-> proton + Nicotinamide + alpha-D-Ribose 1-phosphate | cytosol | 2.4.2.-, 2.4.2.1 | F502_RS08505 or F502_RS08510 | -
NNAM: nicotinamidase | Water + Nicotinamide -> Nicotinate + Ammonium | cytosol | 3.5.1.19 | F502_RS09495 | -

Genes: F502_RS00580, F502_RS08435, F502_RS06930, F502_RS16315, F502_RS09495, F502_RS03105, F502_RS14645, F502_RS00585, F502_RS08505, F502_RS08510, F502_RS05580, F502_RS00575